Leukotriene metabolism in Homo sapiens (part 2 of 2)
Subsystem of blankName (saracardoso/Metabolic_Models), a genome-scale metabolic model of Homo sapiens. It holds 169 reactions and 205 genes.

84. MAR01165, EC 1.1.1.35, 1.1.1.211
   3(S),12(R)-dihydroxy-5-oxo-eicosa-(8E,10E,14Z)-trienoyl-CoA + NAD+ => 3,5-dioxo-12(R)-hydroxy-eicosa-(8E,10E,14Z)-trienoyl-CoA + H+ + NADH  (mitochondria)
   Genes: HSD17B10 and HADHA and HADH
   Evidence: PMID 7649996

85. MAR01167, EC 2.3.1.16, 1.1.1.211
   3,5-dioxo-12(R)-hydroxy-eicosa-(8E,10E,14Z)-trienoyl-CoA + CoA => 3-oxo-10(R)-hydroxy-octadeca-(6E,8E,12Z)-trienoyl-CoA + acetyl-CoA  (mitochondria)
   Genes: HADHA and HADHB and ACAA2
   Evidence: PMID 7649996

86. MAR01170, EC 3.1.2.2
   3-oxo-10(R)-hydroxy-octadeca-(6E,8E,12Z)-trienoyl-CoA + H2O => 3-oxo-10(R)-hydroxy-octadeca-(6E,8E,12Z)-trienoate + CoA + H+  (mitochondria)
   Genes: ACOT7 or ACOT2 or BAAT or ACOT4 or ACOT1 or ACOT6
   Evidence: PMID 11673457

87. MAR01162, EC 1.3.3.6
   5-oxo-12(R)-hydroxy-eicosa-(8E,10E,14Z)-trienoyl-CoA + O2 => 5-oxo-12(R)-hydroxy-eicosa-(2E,8E,10E,14Z)-tetraenoyl-CoA + H2O2  (peroxisome)
   Genes: ACOX3 or ACOX1
   Evidence: PMID 7649996 Closed in the default model.

88. MAR01164, EC 4.2.1.17
   5-oxo-12(R)-hydroxy-eicosa-(2E,8E,10E,14Z)-tetraenoyl-CoA + H2O => 3(S),12(R)-dihydroxy-5-oxo-eicosa-(8E,10E,14Z)-trienoyl-CoA  (peroxisome)
   Genes: HADHA and EHHADH and ECI1 and ECI2
   Evidence: PMID 7649996 Closed in the default model.

89. MAR01166, EC 1.1.1.35, 1.1.1.211
   3(S),12(R)-dihydroxy-5-oxo-eicosa-(8E,10E,14Z)-trienoyl-CoA + NAD+ => 3,5-dioxo-12(R)-hydroxy-eicosa-(8E,10E,14Z)-trienoyl-CoA + H+ + NADH  (peroxisome)
   Genes: ACAA1 and EHHADH and HSD17B4
   Evidence: PMID 7649996 Closed in the default model.

90. MAR01168, EC 2.3.1.16
   3,5-dioxo-12(R)-hydroxy-eicosa-(8E,10E,14Z)-trienoyl-CoA + CoA => 3-oxo-10(R)-hydroxy-octadeca-(6E,8E,12Z)-trienoyl-CoA + acetyl-CoA  (peroxisome)
   Genes: ACAA1 and MYO5B
   Evidence: PMID 7649996 Closed in the default model.

91. MAR01171, EC 3.1.2.2
   3-oxo-10(R)-hydroxy-octadeca-(6E,8E,12Z)-trienoyl-CoA + H2O => 3-oxo-10(R)-hydroxy-octadeca-(6E,8E,12Z)-trienoate + CoA + H+  (peroxisome)
   Genes: ACOT7 or ACOT2 or BAAT or ACOT4 or ACOT1 or ACOT6
   Evidence: PMID 11673457 Closed in the default model.

92. MAR01186
   5-oxo-(6E)-12-epi-LTB4 <=> 5-oxo-12-HETE  (cytosol)
   Evidence: PMID 1326548, 7929234

93. MAR01190, EC 1.1.1.184
   5-oxo-(6E)-12-epi-LTB4 + H+ + NADPH <=> 6-trans-12-epi-LTB4 + NADP+  (cytosol)
   Genes: DHRS4 or CBR1 or CBR3
   Evidence: PMID 9694844

94. MAR01191, EC 1.1.1.184
   5-oxo-(6E)-12-epi-LTB4 + H+ + NADPH <=> 6-trans-12-epi-LTB4 + NADP+  (mitochondria)
   Genes: DHRS4 or CBR1 or CBR3
   Evidence: PMID 9694844

95. MAR01192, EC 1.1.1.184
   5-oxo-(6E)-12-epi-LTB4 + H+ + NADPH <=> 6-trans-12-epi-LTB4 + NADP+  (peroxisome)
   Genes: DHRS4 or CBR1 or CBR3
   Evidence: PMID 9694844

96. MAR01193, EC 1.14.14.1
   5-oxo-(6E)-12-epi-LTB4 + H+ + NADPH <=> 6,7-dihydro-5-oxo-12-epi-LTB4 + NADP+  (cytosol)
   Genes: CYP3A43 or CYP2D6 or CYP3A5 or CYP2C18 or CYP2E1 or CYP2J2 or CYP19A1 or CYP1B1 or CYP2C9 or CYP2C8 or CYP1A1 or CYP1A2 or CYP4B1 or CYP2U1 or CYP3A4 or CYP3A7 or CYP2C19 or CYP2S1 or CYP4F11 or CYP4Z1 or CYP4F12 or CYP4X1 or CYP4F8 or CYP2B6 or CYP2F1 or CYP2A13 or CYP2A7 or CYP2A6 or CYP3A7-CYP3A51P
   Evidence: PMID 9694844

97. MAR01197
   6,7-dihydro-12-epi-LTB4 + NADP+ <=> 6,7-dihydro-5-oxo-12-epi-LTB4 + H+ + NADPH  (cytosol)

98. MAR01200, EC 6.2.1.3
   5-oxo-12(S)-hydroxy-eicosa-(8E,10E,14Z)-trienoyl-CoA + AMP + PPi <=> 6,7-dihydro-5-oxo-12-epi-LTB4 + ATP + CoA  (cytosol)
   Genes: ACSL4 or ACSBG1 or ACSL3 or ACSBG2 or SLC27A2 or ACSL1 or ACSL6 or ACSL5 or MEIKIN
   Evidence: PMID 9784915

99. MAR01194, EC 1.14.14.1
   5-oxo-(6E)-12-epi-LTB4 + H+ + NADPH <=> 6,7-dihydro-5-oxo-12-epi-LTB4 + NADP+  (mitochondria)
   Genes: CYP3A43 or CYP2D6 or CYP3A5 or CYP2C18 or CYP2E1 or CYP2J2 or CYP19A1 or CYP1B1 or CYP2C9 or CYP2C8 or CYP1A1 or CYP1A2 or CYP4B1 or CYP2U1 or CYP3A4 or CYP3A7 or CYP2C19 or CYP2S1 or CYP4F11 or CYP4Z1 or CYP4F12 or CYP4X1 or CYP4F8 or CYP2B6 or CYP2F1 or CYP2A13 or CYP2A7 or CYP2A6 or CYP3A7-CYP3A51P
   Evidence: PMID 9694844

100. MAR01198
   6,7-dihydro-12-epi-LTB4 + NADP+ <=> 6,7-dihydro-5-oxo-12-epi-LTB4 + H+ + NADPH  (mitochondria)

101. MAR01201, EC 6.2.1.3
   5-oxo-12(S)-hydroxy-eicosa-(8E,10E,14Z)-trienoyl-CoA + AMP + PPi <=> 6,7-dihydro-5-oxo-12-epi-LTB4 + ATP + CoA  (mitochondria)
   Genes: ACSL4 or ACSBG1 or ACSL3 or ACSBG2 or SLC27A2 or ACSL1 or ACSL6 or ACSL5 or MEIKIN
   Evidence: PMID 9784915

102. MAR01195, EC 1.14.14.1
   5-oxo-(6E)-12-epi-LTB4 + H+ + NADPH <=> 6,7-dihydro-5-oxo-12-epi-LTB4 + NADP+  (endoplasmic reticulum)
   Genes: CYP3A43 or CYP2D6 or CYP3A5 or CYP2C18 or CYP2E1 or CYP2J2 or CYP19A1 or CYP1B1 or CYP2C9 or CYP2C8 or CYP1A1 or CYP1A2 or CYP4B1 or CYP2U1 or CYP3A4 or CYP3A7 or CYP2C19 or CYP2S1 or CYP4F11 or CYP4Z1 or CYP4F12 or CYP4X1 or CYP4F8 or CYP2B6 or CYP2F1 or CYP2A13 or CYP2A7 or CYP2A6 or CYP3A7-CYP3A51P
   Evidence: PMID 9694844

103. MAR01202, EC 6.2.1.3
   5-oxo-12(S)-hydroxy-eicosa-(8E,10E,14Z)-trienoyl-CoA + AMP + PPi <=> 6,7-dihydro-5-oxo-12-epi-LTB4 + ATP + CoA  (endoplasmic reticulum)
   Genes: ACSL4 or ACSBG1 or ACSL3 or ACSBG2 or SLC27A2 or ACSL1 or ACSL6 or ACSL5 or MEIKIN
   Evidence: PMID 9784915

104. MAR01196, EC 1.14.14.1
   5-oxo-(6E)-12-epi-LTB4 + H+ + NADPH <=> 6,7-dihydro-5-oxo-12-epi-LTB4 + NADP+  (peroxisome)
   Genes: CYP3A43 or CYP2D6 or CYP3A5 or CYP2C18 or CYP2E1 or CYP2J2 or CYP19A1 or CYP1B1 or CYP2C9 or CYP2C8 or CYP1A1 or CYP1A2 or CYP4B1 or CYP2U1 or CYP3A4 or CYP3A7 or CYP2C19 or CYP2S1 or CYP4F11 or CYP4Z1 or CYP4F12 or CYP4X1 or CYP4F8 or CYP2B6 or CYP2F1 or CYP2A13 or CYP2A7 or CYP2A6 or CYP3A7-CYP3A51P
   Evidence: PMID 9694844

105. MAR01199
   6,7-dihydro-12-epi-LTB4 + NADP+ <=> 6,7-dihydro-5-oxo-12-epi-LTB4 + H+ + NADPH  (peroxisome)

106. MAR01203, EC 6.2.1.3
   5-oxo-12(S)-hydroxy-eicosa-(8E,10E,14Z)-trienoyl-CoA + AMP + PPi => 6,7-dihydro-5-oxo-12-epi-LTB4 + ATP + CoA  (peroxisome)
   Genes: ACSL4 or ACSBG1 or ACSL3 or ACSBG2 or SLC27A2 or ACSL1 or ACSL6 or ACSL5 or MEIKIN
   Evidence: PMID 9784915 Closed in the default model.

107. MAR01204, EC 1.3.3.6
   5-oxo-12(S)-hydroxy-eicosa-(8E,10E,14Z)-trienoyl-CoA + O2 => 5-oxo-12(S)-hydroxy-eicosa-(2E,8E,10E,14Z)-tetraenoyl-CoA + H2O2  (mitochondria)
   Genes: ACOX3 or ACOX1
   Evidence: PMID 7649996

108. MAR01206, EC 4.2.1.17
   5-oxo-12(S)-hydroxy-eicosa-(2E,8E,10E,14Z)-tetraenoyl-CoA + H2O => 3(S),12(S)-dihydroxy-5-oxo-eicosa-(8E,10E,14Z)-trienoyl-CoA  (mitochondria)
   Genes: HADHA and EHHADH and ECHS1
   Evidence: PMID 7649996

109. MAR01208, EC 1.1.1.35, 1.1.1.211
   3(S),12(S)-dihydroxy-5-oxo-eicosa-(8E,10E,14Z)-trienoyl-CoA + NAD+ => 3,5-dioxo-12(S)-hydroxy-eicosa-(8E,10E,14Z)-trienoyl-CoA + H+ + NADH  (mitochondria)
   Genes: HSD17B10 and HADHA and HADH
   Evidence: PMID 7649996

110. MAR01210, EC 2.3.1.16, 1.1.1.211
   3,5-dioxo-12(S)-hydroxy-eicosa-(8E,10E,14Z)-trienoyl-CoA + CoA => 3-oxo-10(S)-hydroxy-octadeca-(6E,8E,12Z)-trienoyl-CoA + acetyl-CoA  (mitochondria)
   Genes: HADHA and HADHB and ACAA2
   Evidence: PMID 7649996

111. MAR01212, EC 3.1.2.2
   3-oxo-10(S)-hydroxy-octadeca-(6E,8E,12Z)-trienoyl-CoA + H2O => 3-oxo-10(S)-hydroxy-octadeca-(6E,8E,12Z)-trienoate + CoA + H+  (mitochondria)
   Genes: ACOT7 or ACOT2 or BAAT or ACOT4 or ACOT1 or ACOT6
   Evidence: PMID 11673457

112. MAR01205, EC 1.3.3.6
   5-oxo-12(S)-hydroxy-eicosa-(8E,10E,14Z)-trienoyl-CoA + O2 => 5-oxo-12(S)-hydroxy-eicosa-(2E,8E,10E,14Z)-tetraenoyl-CoA + H2O2  (peroxisome)
   Genes: ACOX3 or ACOX1
   Evidence: PMID 7649996 Closed in the default model.

113. MAR01207, EC 4.2.1.17
   5-oxo-12(S)-hydroxy-eicosa-(2E,8E,10E,14Z)-tetraenoyl-CoA + H2O => 3(S),12(S)-dihydroxy-5-oxo-eicosa-(8E,10E,14Z)-trienoyl-CoA  (peroxisome)
   Genes: HADHA and EHHADH and ECI1 and ECI2
   Evidence: PMID 7649996 Closed in the default model.

114. MAR01209, EC 1.1.1.35, 1.1.1.211
   3(S),12(S)-dihydroxy-5-oxo-eicosa-(8E,10E,14Z)-trienoyl-CoA + NAD+ => 3,5-dioxo-12(S)-hydroxy-eicosa-(8E,10E,14Z)-trienoyl-CoA + H+ + NADH  (peroxisome)
   Genes: ACAA1 and EHHADH and HSD17B4
   Evidence: PMID 7649996 Closed in the default model.

115. MAR01211, EC 2.3.1.16
   3,5-dioxo-12(S)-hydroxy-eicosa-(8E,10E,14Z)-trienoyl-CoA + CoA => 3-oxo-10(S)-hydroxy-octadeca-(6E,8E,12Z)-trienoyl-CoA + acetyl-CoA  (peroxisome)
   Genes: ACAA1 and MYO5B
   Evidence: PMID 7649996 Closed in the default model.

116. MAR01213, EC 3.1.2.2
   3-oxo-10(S)-hydroxy-octadeca-(6E,8E,12Z)-trienoyl-CoA + H2O => 3-oxo-10(S)-hydroxy-octadeca-(6E,8E,12Z)-trienoate + CoA + H+  (peroxisome)
   Genes: ACOT7 or ACOT2 or BAAT or ACOT4 or ACOT1 or ACOT6
   Evidence: PMID 11673457 Closed in the default model.

117. MAR01245, EC 1.1.1.184
   20-COOH-10,11-dihydro-LTB4 + NADP+ => 20-COOH-LTB4 + H+ + NADPH  (mitochondria)
   Genes: DHRS4 or CBR1 or CBR3
   Evidence: PMID 9862787, 8847485

118. MAR01133, EC 1.2.1.3
   20-COOH-LTB4 + 2 H+ + NADH => 20-oxo-LTB4 + H2O + NAD+  (mitochondria)
   Genes: ALDH3A2 or ALDH2 or ALDH1B1 or ALDH9A1 or ALDH7A1
   Evidence: PMID 9799565, 9862787, 11368003 Closed in the default model.

119. MAR01247
   20-COOH-LTB4 + CoA + FAD + H2O + NAD+ => 18-COOH-LTB4 + acetyl-CoA + FADH2 + H+ + NADH  (mitochondria)

120. MAR01249, EC 6.2.1.3
   20-COOH-LTB4 + ATP + CoA <=> 20-CoA-20-oxo-LTB4 + AMP + PPi  (mitochondria)
   Genes: ACSL4 or ACSBG1 or ACSL3 or ACSBG2 or SLC27A2 or ACSL1 or ACSL6 or ACSL5 or MEIKIN
   Evidence: PMID 9784915

121. MAR01253, EC 1.3.3.6
   20-CoA-20-oxo-LTB4 + O2 => (18E)-20-oxo-20-CoA-LTB4 + H2O2  (mitochondria)
   Genes: ACOX3 or ACOX1
   Evidence: PMID 12054595

122. MAR01255, EC 4.2.1.17
   (18E)-20-oxo-20-CoA-LTB4 + H2O => 20-CoA-20-oxo-18r-hydroxy-LTB4  (mitochondria)
   Genes: HADHA and EHHADH and ECHS1
   Evidence: PMID 12054595

123. MAR01257, EC 1.1.1.35, 1.1.1.211
   20-CoA-20-oxo-18r-hydroxy-LTB4 + NAD+ => 18,20-dioxo-20-CoA-LTB4 + H+ + NADH  (mitochondria)
   Genes: HSD17B10 and HADHA and HADH
   Evidence: PMID 12054595

124. MAR01259, EC 2.3.1.16, 1.1.1.211
   18,20-dioxo-20-CoA-LTB4 + CoA => 18-CoA-18-oxo-dinor-LTB4 + acetyl-CoA  (mitochondria)
   Genes: HADHA and HADHB and ACAA2
   Evidence: PMID 12054595

125. MAR01261, EC 3.1.2.2
   18-CoA-18-oxo-dinor-LTB4 + H2O => CoA + H+ + omega-carboxy-trinor-LTB4  (mitochondria)
   Genes: ACOT7 or ACOT2 or BAAT or ACOT4 or ACOT1 or ACOT6
   Evidence: PMID 11673457

126. MAR01246, EC 1.1.1.184
   20-COOH-10,11-dihydro-LTB4 + NADP+ => 20-COOH-LTB4 + H+ + NADPH  (peroxisome)
   Genes: DHRS4 or CBR1 or CBR3
   Evidence: PMID 9862787, 8847485 Closed in the default model.

127. MAR01251, EC 6.2.1.3
   20-COOH-LTB4 + ATP + CoA <=> 20-CoA-20-oxo-LTB4 + AMP + PPi  (peroxisome)
   Genes: ACSL4 or ACSBG1 or ACSL3 or ACSBG2 or SLC27A2 or ACSL1 or ACSL6 or ACSL5 or MEIKIN
   Evidence: PMID 9784915

128. MAR01254, EC 1.3.3.6
   20-CoA-20-oxo-LTB4 + O2 => (18E)-20-oxo-20-CoA-LTB4 + H2O2  (peroxisome)
   Genes: ACOX3 or ACOX1
   Evidence: PMID 12054595

129. MAR01256, EC 4.2.1.17
   (18E)-20-oxo-20-CoA-LTB4 + H2O => 20-CoA-20-oxo-18r-hydroxy-LTB4  (peroxisome)
   Genes: HADHA and EHHADH and ECI1 and ECI2
   Evidence: PMID 12054595

130. MAR01258, EC 1.1.1.35, 1.1.1.211
   20-CoA-20-oxo-18r-hydroxy-LTB4 + NAD+ => 18,20-dioxo-20-CoA-LTB4 + H+ + NADH  (peroxisome)
   Genes: ACAA1 and EHHADH and HSD17B4
   Evidence: PMID 12054595

131. MAR01260, EC 2.3.1.16
   18,20-dioxo-20-CoA-LTB4 + CoA => 18-CoA-18-oxo-dinor-LTB4 + acetyl-CoA  (peroxisome)
   Genes: ACAA1 and MYO5B
   Evidence: PMID 12054595

132. MAR01262, EC 3.1.2.2
   18-CoA-18-oxo-dinor-LTB4 + H2O => CoA + H+ + omega-carboxy-trinor-LTB4  (peroxisome)
   Genes: ACOT7 or ACOT2 or BAAT or ACOT4 or ACOT1 or ACOT6
   Evidence: PMID 11673457

133. MAR01250, EC 6.2.1.3
   20-COOH-LTB4 + ATP + CoA => 20-CoA-20-oxo-LTB4 + AMP + PPi  (endoplasmic reticulum)
   Genes: ACSL4 or ACSBG1 or ACSL3 or ACSBG2 or SLC27A2 or ACSL1 or ACSL6 or ACSL5 or MEIKIN
   Evidence: PMID 9784915 Closed in the default model.

134. MAR01263, EC 6.2.1.3
   10,11-dihydro-LTB4-CoA + AMP + PPi => 10,11-dihydro-LTB4 + ATP + CoA  (cytosol)
   Genes: ACSL4 or ACSBG1 or ACSL3 or ACSBG2 or SLC27A2 or ACSL1 or ACSL6 or ACSL5 or MEIKIN
   Evidence: PMID 9784915 Closed in the default model.

135. MAR01264, EC 6.2.1.3
   10,11-dihydro-LTB4-CoA + AMP + PPi => 10,11-dihydro-LTB4 + ATP + CoA  (mitochondria)
   Genes: ACSL4 or ACSBG1 or ACSL3 or ACSBG2 or SLC27A2 or ACSL1 or ACSL6 or ACSL5 or MEIKIN
   Evidence: PMID 9784915 Closed in the default model.

136. MAR01265, EC 6.2.1.3
   10,11-dihydro-LTB4-CoA + AMP + PPi => 10,11-dihydro-LTB4 + ATP + CoA  (endoplasmic reticulum)
   Genes: ACSL4 or ACSBG1 or ACSL3 or ACSBG2 or SLC27A2 or ACSL1 or ACSL6 or ACSL5 or MEIKIN
   Evidence: PMID 9784915 Closed in the default model.

137. MAR01235, EC 1.14.13.30
   10,11-dihydro-LTB4 + H+ + NADPH + O2 => 20-OH-10,11-dihydro-LTB4 + H2O + NADP+  (endoplasmic reticulum)
   Genes: CYP4F11 or CYP4F22 or CYP4F2 or CYP4F8 or CYP4F3
   Evidence: PMID 9862787, 8244977 Closed in the default model.

138. MAR01237, EC 1.14.13.30
   20-OH-10,11-dihydro-LTB4 + H+ + NADPH + O2 => 10,11-dihydro-20-dihydroxy-LTB4 + H2O + NADP+  (endoplasmic reticulum)
   Genes: CYP4F11 or CYP4F22 or CYP4F2 or CYP4F8 or CYP4F3
   Evidence: PMID 9862787, 8244977 Closed in the default model.

139. MAR01239, EC 1.14.13.30
   10,11-dihydro-20-dihydroxy-LTB4 + H+ + NADPH + O2 => 10,11-dihydro-20-trihydroxy-LTB4 + H2O + NADP+  (endoplasmic reticulum)
   Genes: CYP4F11 or CYP4F22 or CYP4F2 or CYP4F8 or CYP4F3
   Evidence: PMID 9862787, 8244977 Closed in the default model.

140. MAR01270, EC 1.3.3.6
   10,11-dihydro-LTB4-CoA + O2 => 5(S),12(R)-dihydroxy-eicosa-2,8-trans-6,14-cis-tetraenoyl-CoA + H2O2  (mitochondria)
   Genes: ACOX3 or ACOX1
   Evidence: PMID 11368003, 9862787

141. MAR01272, EC 4.2.1.17
   5(S),12(R)-dihydroxy-eicosa-2,8-trans-6,14-cis-tetraenoyl-CoA + H2O => 3(S),5(S),12(R)-trihydroxy-eicosa-8-trans-6,14-cis-trienoyl-CoA  (mitochondria)
   Genes: HADHA and EHHADH and ECHS1
   Evidence: PMID 11368003, 9862787

142. MAR01274, EC 1.1.1.35, 1.1.1.211
   3(S),5(S),12(R)-trihydroxy-eicosa-8-trans-6,14-cis-trienoyl-CoA + NAD+ => 3-oxo-5(S),12(R)-dihydroxy-eicosa-8-trans-6,14-cis-trienoyl-CoA + H+ + NADH  (mitochondria)
   Genes: HSD17B10 and HADHA and HADH
   Evidence: PMID 11368003, 9862787

143. MAR01276, EC 2.3.1.16, 1.1.1.211
   3-oxo-5(S),12(R)-dihydroxy-eicosa-8-trans-6,14-cis-trienoyl-CoA + CoA => 3(S),10(R)-OH-octadeca-6-trans-4,12-cis-trienoyl-CoA + acetyl-CoA  (mitochondria)
   Genes: HADHA and HADHB and ACAA2
   Evidence: PMID 9862787, 11368003

144. MAR01278, EC 3.1.2.2
   3(S),10(R)-OH-octadeca-6-trans-4,12-cis-trienoyl-CoA + H2O => 3(S),10(R)-OH-octadeca-6-trans-4,12-cis-trienoate + CoA + H+  (mitochondria)
   Genes: ACOT7 or ACOT2 or BAAT or ACOT4 or ACOT1 or ACOT6
   Evidence: PMID 11673457

145. MAR01271, EC 1.3.3.6
   10,11-dihydro-LTB4-CoA + O2 => 5(S),12(R)-dihydroxy-eicosa-2,8-trans-6,14-cis-tetraenoyl-CoA + H2O2  (peroxisome)
   Genes: ACOX3 or ACOX1
   Evidence: PMID 11368003, 9862787

146. MAR01273, EC 4.2.1.17
   5(S),12(R)-dihydroxy-eicosa-2,8-trans-6,14-cis-tetraenoyl-CoA + H2O => 3(S),5(S),12(R)-trihydroxy-eicosa-8-trans-6,14-cis-trienoyl-CoA  (peroxisome)
   Genes: HADHA and EHHADH and ECI1 and ECI2
   Evidence: PMID 11368003, 9862787

147. MAR01275, EC 1.1.1.35, 1.1.1.211
   3(S),5(S),12(R)-trihydroxy-eicosa-8-trans-6,14-cis-trienoyl-CoA + NAD+ => 3-oxo-5(S),12(R)-dihydroxy-eicosa-8-trans-6,14-cis-trienoyl-CoA + H+ + NADH  (peroxisome)
   Genes: ACAA1 and EHHADH and HSD17B4
   Evidence: PMID 11368003, 9862787

148. MAR01277, EC 2.3.1.16
   3-oxo-5(S),12(R)-dihydroxy-eicosa-8-trans-6,14-cis-trienoyl-CoA + CoA => 3(S),10(R)-OH-octadeca-6-trans-4,12-cis-trienoyl-CoA + acetyl-CoA  (peroxisome)
   Genes: ACAA1 and MYO5B
   Evidence: PMID 9862787, 11368003

149. MAR01279, EC 3.1.2.2
   3(S),10(R)-OH-octadeca-6-trans-4,12-cis-trienoyl-CoA + H2O => 3(S),10(R)-OH-octadeca-6-trans-4,12-cis-trienoate + CoA + H+  (peroxisome)
   Genes: ACOT7 or ACOT2 or BAAT or ACOT4 or ACOT1 or ACOT6
   Evidence: PMID 11673457

150. MAR01280, EC 1.1.1.184
   10,11-dihydro-12-epi-LTB4 + NADP+ => 10,11-dihydro-12-oxo-LTB4 + H+ + NADPH  (cytosol)
   Genes: DHRS4 or CBR1 or CBR3 Closed in the default model.

151. MAR01281, EC 1.1.1.184
   10,11-dihydro-12-epi-LTB4 + NADP+ => 10,11-dihydro-12-oxo-LTB4 + H+ + NADPH  (mitochondria)
   Genes: DHRS4 or CBR1 or CBR3 Closed in the default model.

152. MAR01285
   10,11-dihydro-12-epi-LTB4 => 10,11-dihydro-LTB4  (cytosol)
   Evidence: PMID 9862787, 8244977 Closed in the default model.

153. MAR01287, EC 1.14.13.34
   H+ + leukotriene E4 + NADPH + O2 => 20-hydroxy-LTE4 + H2O + NADP+  (peroxisome)
   Evidence: PMID 12054595

154. MAR01288, EC 1.1.1.1
   20-hydroxy-LTE4 + NAD+ => 20-oxo-LTE4 + H+ + NADH  (peroxisome)
   Genes: ADHFE1 or ADH6 or ADH1A or ADH7 or ADH1B or ADH5 or ADH4 or ADH1C
   Evidence: PMID 12054595

155. MAR01289, EC 1.2.1.3
   20-oxo-LTE4 + H2O + NAD+ => 20-COOH-LTE4 + 2 H+ + NADH  (peroxisome)
   Genes: ALDH3A2 or ALDH2 or ALDH1B1 or ALDH9A1 or ALDH7A1
   Evidence: PMID 12054595

156. MAR01290, EC 6.2.1.3
   20-COOH-LTE4-CoA + AMP + PPi <=> 20-COOH-LTE4 + ATP + CoA  (peroxisome)
   Genes: ACSL4 or ACSBG1 or ACSL3 or ACSBG2 or SLC27A2 or ACSL1 or ACSL6 or ACSL5 or MEIKIN
   Evidence: PMID 9784915

157. MAR01291, EC 1.3.3.6
   20-COOH-LTE4-CoA + O2 => (18E)-20-oxo-20-CoA-LTE4 + H2O2  (peroxisome)
   Genes: ACOX3 or ACOX1
   Evidence: PMID 12054595

158. MAR01292, EC 4.2.1.17
   (18E)-20-oxo-20-CoA-LTE4 + H2O => 18(R)-hydroxy-20-oxo-20-CoA-LTE4  (peroxisome)
   Genes: HADHA and EHHADH and ECI1 and ECI2
   Evidence: PMID 12054595

159. MAR01293, EC 1.1.1.35, 1.1.1.211
   18(R)-hydroxy-20-oxo-20-CoA-LTE4 + NAD+ => 20-COOH-18-oxo-LTE4-CoA + H+ + NADH  (peroxisome)
   Genes: ACAA1 and EHHADH and HSD17B4
   Evidence: PMID 12054595, 12054595

160. MAR01294, EC 2.3.1.16
   20-COOH-18-oxo-LTE4-CoA + CoA => acetyl-CoA + omega-COOH-dinor-LTE4-CoA  (peroxisome)
   Genes: ACAA1 and MYO5B
   Evidence: PMID 12054595

161. MAR01295, EC 3.1.2.2
   18-COOH-LTE4 + CoA + H+ <=> H2O + omega-COOH-dinor-LTE4-CoA  (peroxisome)
   Genes: ACOT7 or ACOT2 or BAAT or ACOT4 or ACOT1 or ACOT6
   Evidence: PMID 11673457

162. MAR01296, EC 1.3.3.6
   O2 + omega-COOH-dinor-LTE4-CoA => 18-COOH-(16E)-dinor-LTE5-CoA + H2O2  (peroxisome)
   Genes: ACAA1 or ACOX3 or ACOX1 or ACOX2
   Evidence: PMID 12054595

163. MAR01297, EC 1.3.1.34
   18-COOH-(15E)-dinor-LTE4-CoA + NADP+ <=> 18-COOH-(16E)-dinor-LTE5-CoA + H+ + NADPH  (peroxisome)
   Genes: DECR1 or DECR2
   Evidence: PMID 12054595

164. MAR01298, EC 5.3.3.8
   16e-18-oxo-18-CoA-dinor-LTE4 <=> 18-COOH-(15E)-dinor-LTE4-CoA  (peroxisome)
   Genes: HADHA and EHHADH and ECI1 and ECI2
   Evidence: PMID 12054595

165. MAR01299, EC 4.2.1.17
   16e-18-oxo-18-CoA-dinor-LTE4 + H2O => 16(S)-hydroxy-18-oxo-18-CoA-LTE4  (peroxisome)
   Genes: HADHA and EHHADH and ECI1 and ECI2
   Evidence: PMID 12054595

166. MAR01300, EC 1.1.1.35, 1.1.1.211
   16(S)-hydroxy-18-oxo-18-CoA-LTE4 + NAD+ => 16,18-oxo-18-CoA-dinor-LTE4 + H+ + NADH  (peroxisome)
   Genes: ACAA1 and EHHADH and HSD17B4
   Evidence: PMID 12054595, 12054595

167. MAR01301, EC 2.3.1.16
   16e-18-oxo-18-CoA-dinor-LTE4 + CoA + H2O => acetyl-CoA + 5 H+ + omega-COOH-tetranor-LTE3-CoA  (peroxisome)
   Genes: ACAA1 and MYO5B

168. MAR01303, EC 1.3.3.6
   3 H+ + O2 + omega-COOH-tetranor-LTE3-CoA => (13E)-tetranor-16-oxo-16-CoA-LTE4 + H2O2  (peroxisome)
   Genes: ACOX3 or ACOX1

169. MAR01304, EC 3.1.2.2
   (13E)-tetranor-16-oxo-16-CoA-LTE4 + H2O => (13E)-tetranor-16-carboxy-LTE4 + CoA + H+  (peroxisome)
   Genes: ACOT7 or ACOT2 or BAAT or ACOT4 or ACOT1 or ACOT6
   Evidence: PMID 11673457